Vitamin B6 metabolism in Staphylococcus xylosus NJ
Subsystem of AGORA 1.03 Staphylococcus xylosus NJ, a genome-scale metabolic model of Staphylococcus xylosus NJ. It holds 7 reactions and 6 genes.

reaction | equation | compartment | EC | gene rule | PMID
4-Hydroxy-L-threonine synthase | H2O + O-Phospho-4-hydroxy-L-threonine → 4-Hydroxy-L-threonine + phosphate | cytosol | 4.2.3, 4.2.3.1 | g.31520.CDS.2309 | -
Erythrose 4-phosphate dehydrogenase | D-Erythrose 4-phosphate + H2O + NAD+ ⇌ 4-Phospho-D-erythronate + 2 H+ + NADH | cytosol | 1.2.1.72 | 1262650.3.peg.492 | -
Erythronate 4-phosphate (4per) dehydrogenase | 4-Phospho-D-erythronate + NAD+ ⇌ H+ + NADH + 2-Oxo-3-hydroxy-4-phosphobutanoate | cytosol | 1.1.1.290 | 1262650.3.peg.158 or 1262650.3.peg.2432 | -
Pyridoxine biosynthesis glutamine amidotransferase | Glyceraldehyde 3-phosphate + L-glutamine + D-ribulose 5-phosphate(2-) → L-glutamate(1-) + 3 H2O + H+ + phosphate + Pyridoxal 5-phosphate | cytosol | - | 1262650.3.peg.1080 | -
Pyridoxamine Kinase | ATP + Pyridoxamine → ADP + H+ + Pyridoxamine 5-phosphate | cytosol | 2.7.1.35 | g.31520.CDS.2197 | -
Pyridoxal Kinase | ATP + Pyridoxal → ADP + H+ + Pyridoxal 5-phosphate | cytosol | 2.7.1.35 | g.31520.CDS.2197 | -
Pyridoxine Kinase | ATP + Pyridoxine → ADP + H+ + Pyridoxine 5-phosphate | cytosol | 2.7.1.35 | g.31520.CDS.2197 | -

Genes: g.31520.CDS.2309, 1262650.3.peg.492, 1262650.3.peg.158, 1262650.3.peg.2432, 1262650.3.peg.1080, g.31520.CDS.2197